One subsystem of Methylomicrobium (SergioBordel/ModelsMethanotrophs), a genome-scale metabolic model of Methylotuvimicrobium alcaliphilum: 4 reactions and 2 genes.
The model file names no subsystems; reactions are grouped by the subsystem or pathway that their identifiers have in BiGG, VMH, KEGG or MetaCyc, so a group may be only a fragment of its pathway.

- H2O + NAD + 1-Hydroxy-2-naphthaldehyde <=> NADH + 2 H+ + 1-Hydroxy-2-naphthoate in the cytosol_0. rxn03921 (EC 1.2.1.-), no gene assigned.
- NADH + O2 + 2 H+ + 1-Hydroxy-2-naphthoate => H2O + NAD + CO2 + 1,2-Naphthalenediol in the cytosol_0. 1 hydroxy 2 naphthoate NADH oxygen oxidoreductase 2 hydroxylating decarboxylating (EC 1.14.13.1, 1.14.13.135), no gene assigned.
- H2O + NAD + o-Formylbenzoic acid <=> NADH + 2 H+ + Phthalate in the cytosol_0. 2 formylbenzoate NAD plus oxidoreductase (EC 1.2.1.78), encoded by 6666666.308629.peg.3765.
- NAD + 1,2-Dihydrophthalic acid <=> NADH + H+ + Phthalate in the cytosol_0. 1,2-dihydrophthalic acid:NAD+ oxidoreductase (EC 1.3.1.19), encoded by 6666666.308629.peg.1378.

Genes: 6666666.308629.peg.3765, 6666666.308629.peg.1378

Subsystem: Polycyclic aromatic hydrocarbon degradation